One subsystem of Path2Models BMID000000142268, a genome-scale metabolic model of Thermogladius cellulolyticus (strain 1633): 8 reactions and 6 genes.
The model assigns no subsystems; reactions are grouped by the KEGG pathway of their KEGG reaction, so a group may be only a fragment of its pathway. Arrows are two-way because the pipeline did not curate directions.

1. 5,6-Dihydrouracil amidohydrolase, EC 3.5.2.2
   H2O + 5,6-dihydrouracil ⇌ H(+) + N-carbamoyl-beta-alaninate  (intracellular)
   Genes: TCELL_RS04580
   KEGG R02269

2. 5,10-Methylenetetrahydrofolate:3-methyl-2-oxobutanoate hydroxymethyltransferase, EC 2.1.2.11
   (6R)-5,10-methylenetetrahydrofolate + H2O + 3-methyl-2-oxobutanoate ⇌ (6S)-5,6,7,8-tetrahydrofolate + 2-dehydropantoate  (intracellular)
   Genes: panB
   KEGG R01226

3. (R)-Pantoate:NADP+ 2-oxidoreductase, EC 1.1.1.169
   H(+) + NADPH + 2-dehydropantoate ⇌ NADP(+) + (R)-pantoate  (intracellular)
   Genes: TCELL_RS05675
   KEGG R02472

4. ATP:(R)-pantoate 4-phosphotransferase, EC 2.7.1.169
   H(+) + (R)-4-phosphonatopantoate + ADP ⇌ ATP + (R)-pantoate  (intracellular)
   Genes: TCELL_RS05690
   KEGG R09378

5. N-[(R)-4'-Phosphopantothenoyl]-L-cysteine carboxy-lyase, EC 4.1.1.36
   H(+) + N-[(R)-4-phosphonatopantothenoyl]-L-cysteinate ⇌ CO(2) + D-pantetheine 4'-phosphate  (intracellular)
   Genes: coaBC
   KEGG R03269

6. (R)-4'-Phosphopantothenate:L-cysteine ligase, EC 6.3.2.5
   H(+) + diphosphate(3-) + AMP + N-[(R)-4-phosphonatopantothenoyl]-L-cysteinate ⇌ ATP + (R)-4'-phosphopantothenate + L-cysteine zwitterion  (intracellular)
   Genes: coaBC
   KEGG R04230

7. (R)-4'-Phosphopantothenate:L-cysteine ligase, EC 6.3.2.5
   (R)-4'-phosphopantothenate + L-cysteine zwitterion + CTP(3-) ⇌ H(+) + diphosphate(3-) + CMP + N-[(R)-4-phosphonatopantothenoyl]-L-cysteinate  (intracellular)
   Genes: coaBC
   KEGG R04231

8. (R)-4-phosphopantoate:beta-alanine ligase (AMP-forming), EC 6.3.2.36
   H(+) + diphosphate(3-) + AMP + (R)-4'-phosphopantothenate ⇌ beta-alanine zwitterion + (R)-4-phosphonatopantoate + ATP  (intracellular)
   Genes: TCELL_RS05695
   KEGG R09379

Genes: TCELL_RS04580, coaBC, TCELL_RS05675, panB, TCELL_RS05695, TCELL_RS05690

Subsystem: Pantothenate and CoA biosynthesis